A KEGG organism pathway
Organism: Gardnerella vaginalis ATCC 14019 (Prokaryotes > Bacteria > Actinomycetota > Gardnerella)
The steps and any description are KEGG's general ones. This genome's genes are matched to them by orthology.

Reactions:
L-Tyrosine => L-Tyrosyl-tRNA(Tyr). ATP + L-Tyrosine + tRNA(Tyr) <=> AMP + Diphosphate + L-Tyrosyl-tRNA(Tyr) (R02918, EC 6.1.1.1). Catalysed by tyrosyl-tRNA synthetase: tyrS (HMPREF0421_20590).
L-Alanine => L-Alanyl-tRNA. ATP + L-Alanine + tRNA(Ala) <=> AMP + Diphosphate + L-Alanyl-tRNA (R03038, EC 6.1.1.7). Catalysed by alanyl-tRNA synthetase: alaS (HMPREF0421_21093).
L-Arginine => L-Arginyl-tRNA(Arg). ATP + L-Arginine + tRNA(Arg) <=> AMP + Diphosphate + L-Arginyl-tRNA(Arg) (R03646, EC 6.1.1.19). Catalysed by arginyl-tRNA synthetase: argS (HMPREF0421_21318).
L-Asparaginyl-tRNA(Asn) => L-Aspartyl-tRNA(Asn). L-Asparaginyl-tRNA(Asn) + L-Glutamate + Orthophosphate + ADP <=> L-Aspartyl-tRNA(Asn) + L-Glutamine + ATP + H2O (R04212, EC 6.3.5.6). Catalysed by aspartyl-tRNA(Asn)/glutamyl-tRNA(Gln) amidotransferase subunit A: gatA (HMPREF0421_20064); aspartyl-tRNA(Asn)/glutamyl-tRNA(Gln) amidotransferase subunit B: gatB (HMPREF0421_20063); aspartyl-tRNA(Asn)/glutamyl-tRNA(Gln) amidotransferase subunit C: gatC (HMPREF0421_20065).
L-Cysteine => L-Cysteinyl-tRNA(Cys). ATP + L-Cysteine + tRNA(Cys) <=> AMP + Diphosphate + L-Cysteinyl-tRNA(Cys) (R03650, EC 6.1.1.16). Catalysed by cysteinyl-tRNA synthetase: cysS (HMPREF0421_21138).
Glutaminyl-tRNA => L-Glutamyl-tRNA(Gln). Glutaminyl-tRNA + L-Glutamate + Orthophosphate + ADP <=> L-Glutamyl-tRNA(Gln) + L-Glutamine + ATP + H2O (R03905, EC 6.3.5.7). Catalysed by aspartyl-tRNA(Asn)/glutamyl-tRNA(Gln) amidotransferase subunit A: gatA; aspartyl-tRNA(Asn)/glutamyl-tRNA(Gln) amidotransferase subunit B: gatB; aspartyl-tRNA(Asn)/glutamyl-tRNA(Gln) amidotransferase subunit C: gatC.
Glycine => Glycyl-tRNA(Gly). ATP + Glycine + tRNA(Gly) <=> AMP + Diphosphate + Glycyl-tRNA(Gly) (R03654, EC 6.1.1.14). Catalysed by glycyl-tRNA synthetase: glyS (HMPREF0421_20511).
L-Histidine => L-Histidyl-tRNA(His). ATP + L-Histidine + tRNA(His) <=> AMP + Diphosphate + L-Histidyl-tRNA(His) (R03655, EC 6.1.1.21). Catalysed by histidyl-tRNA synthetase: hisS (HMPREF0421_20833).
L-Isoleucine => L-Isoleucyl-tRNA(Ile). ATP + L-Isoleucine + tRNA(Ile) <=> AMP + Diphosphate + L-Isoleucyl-tRNA(Ile) (R03656, EC 6.1.1.5). Catalysed by isoleucyl-tRNA synthetase: ileS (HMPREF0421_20485).
L-Leucine => L-Leucyl-tRNA. ATP + L-Leucine + tRNA(Leu) <=> AMP + Diphosphate + L-Leucyl-tRNA (R03657, EC 6.1.1.4). Catalysed by leucyl-tRNA synthetase: leuS (HMPREF0421_20733).
L-Lysine => L-Lysyl-tRNA. ATP + L-Lysine + tRNA(Lys) <=> AMP + Diphosphate + L-Lysyl-tRNA (R03658, EC 6.1.1.6). Catalysed by lysyl-tRNA synthetase, class II: lysS (HMPREF0421_20537).
L-Methionine => L-Methionyl-tRNA. ATP + L-Methionine + tRNA(Met) <=> AMP + Diphosphate + L-Methionyl-tRNA (R03659, EC 6.1.1.10). Catalysed by methionyl-tRNA synthetase: metG (HMPREF0421_20283).
L-Methionyl-tRNA + 10-Formyltetrahydrofolate <=> Tetrahydrofolate + N-Formylmethionyl-tRNA (R03940, EC 2.1.2.9). Catalysed by methionyl-tRNA formyltransferase: fmt (HMPREF0421_20794).
L-Phenylalanine => L-Phenylalanyl-tRNA(Phe). ATP + L-Phenylalanine + tRNA(Phe) <=> AMP + Diphosphate + L-Phenylalanyl-tRNA(Phe) (R03660, EC 6.1.1.20). Catalysed by phenylalanyl-tRNA synthetase alpha chain: pheS (HMPREF0421_20584); phenylalanyl-tRNA synthetase beta chain: pheT (HMPREF0421_20586).
L-Proline => L-Prolyl-tRNA(Pro). ATP + L-Proline + tRNA(Pro) <=> AMP + Diphosphate + L-Prolyl-tRNA(Pro) (R03661, EC 6.1.1.15). Catalysed by prolyl-tRNA synthetase: proS (HMPREF0421_20938).
L-Serine => L-Seryl-tRNA(Ser). ATP + L-Serine + tRNA(Ser) <=> AMP + Diphosphate + L-Seryl-tRNA(Ser) (R03662, EC 6.1.1.11). Catalysed by seryl-tRNA synthetase: serS (HMPREF0421_20415).
L-Threonine => L-Threonyl-tRNA(Thr). ATP + L-Threonine + tRNA(Thr) <=> AMP + Diphosphate + L-Threonyl-tRNA(Thr) (R03663, EC 6.1.1.3). Catalysed by threonyl-tRNA synthetase: thrS (HMPREF0421_20690).
L-Tryptophan => L-Tryptophanyl-tRNA(Trp). ATP + L-Tryptophan + tRNA(Trp) <=> AMP + Diphosphate + L-Tryptophanyl-tRNA(Trp) (R03664, EC 6.1.1.2). Catalysed by tryptophanyl-tRNA synthetase: trpS (HMPREF0421_20153).
L-Valine => L-Valyl-tRNA(Val). ATP + L-Valine + tRNA(Val) <=> AMP + Diphosphate + L-Valyl-tRNA(Val) (R03665, EC 6.1.1.9). Catalysed by valyl-tRNA synthetase: valS (HMPREF0421_21319).
L-Aspartate => L-Aspartyl-tRNA(Asp). tRNA(Asp) + L-Aspartate + ATP <=> L-Aspartyl-tRNA(Asp) + Diphosphate + AMP (R05577, EC 6.1.1.12). Catalysed by aspartyl-tRNA synthetase: aspS (HMPREF0421_20832).
L-Glutamate => L-Glutamyl-tRNA(Glu). tRNA(Glu) + L-Glutamate + ATP <=> L-Glutamyl-tRNA(Glu) + Diphosphate + AMP (R05578, EC 6.1.1.17). Catalysed by glutamyl-tRNA synthetase: gltX (HMPREF0421_21307).
L-Serine => L-Seryl-tRNA(Sec). ATP + L-Serine + tRNA(Sec) <=> AMP + Diphosphate + L-Seryl-tRNA(Sec) (R08218, EC 6.1.1.11). Catalysed by seryl-tRNA synthetase: serS.

Other genes on the map:
HMPREF0421_t20005: tRNA-Ala [K14218]
HMPREF0421_t20030: tRNA-Ala [K14218]
HMPREF0421_t20009: tRNA-Ala [K14218]
HMPREF0421_t20017: tRNA-Arg [K14219]
HMPREF0421_t20020: tRNA-Arg [K14219]
HMPREF0421_t20014: tRNA-Arg [K14219]
HMPREF0421_t20031: tRNA-Arg [K14219]
HMPREF0421_t20026: tRNA-Asn [K14220]
HMPREF0421_t20010: tRNA-Asp [K14221]
HMPREF0421_t20022: tRNA-Cys [K14222]
HMPREF0421_t20044: tRNA-Gln [K14223]
HMPREF0421_t20028: tRNA-Gln [K14223]
HMPREF0421_t20012: tRNA-Glu [K14224]
HMPREF0421_t20045: tRNA-Glu [K14224]
HMPREF0421_t20006: tRNA-Gly [K14225]
HMPREF0421_t20038: tRNA-Gly [K14225]
HMPREF0421_t20021: tRNA-Gly [K14225]
HMPREF0421_t20027: tRNA-Gly [K14225]
HMPREF0421_t20029: tRNA-His [K14226]
HMPREF0421_t20004: tRNA-Ile [K14227]
HMPREF0421_t20007: tRNA-Leu [K14228]
HMPREF0421_t20025: tRNA-Leu [K14228]
HMPREF0421_t20018: tRNA-Leu [K14228]
HMPREF0421_t20037: tRNA-Leu [K14228]
HMPREF0421_t20032: tRNA-Leu [K14228]
HMPREF0421_t20013: tRNA-Lys [K14229]
HMPREF0421_t20002: tRNA-Lys [K14229]
HMPREF0421_t20041: tRNA-Met [K14230]
HMPREF0421_t20001: tRNA-Met [K14230]
HMPREF0421_t20034: tRNA-Met [K14230]
HMPREF0421_t20011: tRNA-Phe [K14231]
HMPREF0421_t20019: tRNA-Pro [K14232]
HMPREF0421_t20016: tRNA-Pro [K14232]
HMPREF0421_t20035: tRNA-Ser [K14233]
HMPREF0421_t20033: tRNA-Ser [K14233]
HMPREF0421_t20040: tRNA-Ser [K14233]
HMPREF0421_t20039: tRNA-Ser [K14233]
HMPREF0421_t20036: tRNA-Thr [K14234]
HMPREF0421_t20003: tRNA-Thr [K14234]
HMPREF0421_t20042: tRNA-Thr [K14234]
HMPREF0421_t20008: tRNA-Trp [K14235]
HMPREF0421_t20043: tRNA-Tyr [K14236]
HMPREF0421_t20024: tRNA-Val [K14237]
HMPREF0421_t20023: tRNA-Val [K14237]
HMPREF0421_t20015: tRNA-Val [K14237]

The pathway described above: Aminoacyl-tRNA biosynthesis - Gardnerella vaginalis ATCC 14019
KEGG pathway gvg00970
Class: Genetic Information Processing > Translation
